Pyrimidine synthesis in Alistipes onderdonkii DSM 19147
Subsystem of AGORA 1.03 Alistipes onderdonkii DSM 19147, a genome-scale metabolic model of Alistipes onderdonkii DSM 19147. It holds 25 reactions and 16 genes.

reaction | equation | compartment | EC | gene rule | PMID
Carbamoyl-Phosphate Synthase (Glutamine-Hydrolysing) | 2 ATP + L-glutamine + H2O + Bicarbonate → 2 ADP + Carbamoyl phosphate + L-glutamate(1-) + 2 H+ + phosphate | cytosol | 6.3.5.5 | 1120974.3.peg.2408 or 1120974.3.peg.2409 | -
aspartate carbamoyltransferase | L-aspartate(1-) + Carbamoyl phosphate → N-Carbamoyl-L-aspartate + H+ + phosphate | cytosol | 2.1.3.2 | 1120974.3.peg.2416 | -
Dihydroorotase | (S)-dihydroorotate + H2O ⇌ N-Carbamoyl-L-aspartate + H+ | cytosol | 3.5.2.3 | 1120974.3.peg.2407 | -
CTP Synthase (Glutamine) | ATP + L-glutamine + H2O + UTP → ADP + CTP + L-glutamate(1-) + 2 H+ + phosphate | cytosol | 6.3.4.2 | 1120974.3.peg.3289 | -
dihydoorotic acid dehydrogenase (quinone8) | (S)-dihydroorotate + Ubiquinone-8 → Orotate + Ubiquinol-8 | cytosol | - | 1120974.3.peg.2410 or 1120974.3.peg.2411 | -
Orotidine-5-phosphate pyrophosphate phosphoribosyltransferase | Orotate + 5-Phospho-alpha-D-ribose 1-diphosphate → Orotidine 5-phosphate + Diphosphate | cytosol | - | 1120974.3.peg.2415 | -
Orotidine-5-Phosphate Decarboxylase | H+ + Orotidine 5-phosphate → CO2 + UMP | cytosol | 4.1.1.23 | 1120974.3.peg.2412 | -
dihydroorotic acid (menaquinone-8) | (S)-dihydroorotate + Menaquinone 8 → Menaquinol 8 + Orotate | cytosol | - | 1120974.3.peg.2410 or 1120974.3.peg.2411 | -
Fumarate dependent DHORD | (S)-dihydroorotate + Fumarate → Orotate + Succinate | cytosol | 1.3.98.1 | 1120974.3.peg.1153 | -
thymidine kinase GTPThymidine | GTP + Thymidine → dTMP + GDP + H+ | cytosol | - | - | -
Uridine Kinase (ATP:Uridine) | ATP + Uridine → ADP + H+ + UMP | cytosol | 2.7.1.213, 2.7.1.48 | g.29550.CDS.1827 or g.29550.CDS.1416 | -
cytidine kinase (dCTP:Cytidine) | Cytidine + dCTP → CMP + dCDP + H+ | cytosol | - | g.29550.CDS.1827 | -
cytidine kinase (dUTP:Cytidine) | Cytidine + dUTP → CMP + dUDP + H+ | cytosol | - | g.29550.CDS.1827 | -
cytidine kinase (dATP:Cytidine) | Cytidine + dATP → CMP + dADP + H+ | cytosol | - | g.29550.CDS.1827 | -
cytidine kinase (dGTP:Cytidine) | Cytidine + dGTP → CMP + dGDP + H+ | cytosol | - | g.29550.CDS.1827 | -
cytidine kinase (dTTP:Cytidine) | Cytidine + dTTP → CMP + dTDP + H+ | cytosol | - | g.29550.CDS.1827 | -
uridine kinase (GTP:Uridine) | GTP + Uridine → GDP + H+ + UMP | cytosol | 2.7.1.48 | g.29550.CDS.1827 or g.29550.CDS.1416 | -
Urik3 | ITP(3-) + Uridine → H+ + IDP(3-) + UMP | cytosol | 2.7.1.48 | g.29550.CDS.1827 or g.29550.CDS.1416 | -
uridine kinase (UTP:Uridine) | Uridine + UTP → H+ + UDP + UMP | cytosol | - | g.29550.CDS.1827 | -
uridine kinase (dCTP:Uridine) | dCTP + Uridine → dCDP + H+ + UMP | cytosol | - | g.29550.CDS.1827 | -
uridine kinase (dUTP:Uridine) | dUTP + Uridine → dUDP + H+ + UMP | cytosol | - | g.29550.CDS.1827 | -
uridine kinase (dATP:Uridine) | dATP + Uridine → dADP + H+ + UMP | cytosol | - | g.29550.CDS.1827 | -
uridine kinase (dGTP:Uridine) | dGTP + Uridine → dGDP + H+ + UMP | cytosol | - | g.29550.CDS.1827 | -
uridine kinase (dTTP:Uridine) | dTTP + Uridine → dTDP + H+ + UMP | cytosol | - | g.29550.CDS.1827 | -
yUMP synthetase | alpha-D-Ribose 5-phosphate + uracil ⇌ H2O + Pseudouridine 5-phosphate | cytosol | - | (g.29550.CDS.1134 and g.29550.CDS.1611) or unknown genes and g.29550.CDS.391 and g.29550.CDS.95) | -

Genes: 1120974.3.peg.2416, 1120974.3.peg.2408, 1120974.3.peg.2409, 1120974.3.peg.3289, 1120974.3.peg.2410, 1120974.3.peg.2411, 1120974.3.peg.1153, 1120974.3.peg.2407, 1120974.3.peg.2412, 1120974.3.peg.2415, g.29550.CDS.1827, g.29550.CDS.1416, g.29550.CDS.1134, g.29550.CDS.1611, g.29550.CDS.391, g.29550.CDS.95